A KEGG organism pathway
Organism: Streptococcus pyogenes MGAS8232 (serotype M18) (Prokaryotes > Bacteria > Bacilli > Streptococcus)
Genes are placed on KEGG's reference pathway by orthology. The organism may not use every step.

Reaction sequence 1
1) D-Fructose 6-phosphate + D-Glyceraldehyde 3-phosphate <=> D-Erythrose 4-phosphate + D-Xylulose 5-phosphate (R01067, EC 2.2.1.1). Catalysed by transketolase: spyM18_1687.
2) D-Erythrose 4-phosphate + D-Fructose 6-phosphate <=> Sedoheptulose 7-phosphate + D-Glyceraldehyde 3-phosphate. Sedoheptulose 7-phosphate + D-Glyceraldehyde 3-phosphate <=> D-Erythrose 4-phosphate + D-Fructose 6-phosphate (R08575, EC 2.2.1.2). Catalysed by transaldolase: spyM18_1689, spyM18_2015.
3) Sedoheptulose 7-phosphate + D-Glyceraldehyde 3-phosphate <=> D-Ribose 5-phosphate + D-Xylulose 5-phosphate (R01641, EC 2.2.1.1). Catalysed by transketolase: spyM18_1687.
4) D-Xylulose 5-phosphate <=> D-Ribulose 5-phosphate. D-Ribulose 5-phosphate <=> D-Xylulose 5-phosphate (R01529, EC 5.1.3.1). Catalysed by ribulose-phosphate 3-epimerase: spyM18_0248.
5) D-Ribulose 5-phosphate <=> D-Ribose 5-phosphate. D-Ribose 5-phosphate <=> D-Ribulose 5-phosphate (R01056, EC 5.3.1.6). Catalysed by ribose 5-phosphate isomerase A: rpiA (spyM18_0950).

Reaction sequence 2 (genes listed for only part of it)
1) beta-D-Glucose 6-phosphate => D-Glucono-1,5-lactone 6-phosphate. Reaction R02736 or R10907. No gene is listed for this step.
2) D-Glucono-1,5-lactone 6-phosphate => 6-Phospho-D-gluconate. Reaction R02035. No gene is listed for this step.
3) 6-Phospho-D-gluconate => D-Ribulose 5-phosphate. Reaction R01528 or R10221. No gene is listed for this step.
4) D-Ribulose 5-phosphate <=> D-Xylulose 5-phosphate. Reaction R01529 (spyM18_0248), as in step 4 of reaction sequence 1.
5) From the product of step 3: D-Ribulose 5-phosphate <=> D-Ribose 5-phosphate. Reaction R01056 (rpiA), as in step 5 of reaction sequence 1.
6) D-Ribose 5-phosphate + D-Xylulose 5-phosphate <=> Sedoheptulose 7-phosphate + D-Glyceraldehyde 3-phosphate. Reaction R01641 (spyM18_1687), as in step 3 of reaction sequence 1.
7) Sedoheptulose 7-phosphate + D-Glyceraldehyde 3-phosphate <=> D-Erythrose 4-phosphate + D-Fructose 6-phosphate. Reaction R08575 (spyM18_1689, spyM18_2015), as in step 2 of reaction sequence 1.
8) D-Erythrose 4-phosphate + D-Xylulose 5-phosphate <=> D-Fructose 6-phosphate + D-Glyceraldehyde 3-phosphate. Reaction R01067 (spyM18_1687), as in step 1 of reaction sequence 1.
9) D-Fructose 6-phosphate <=> alpha-D-Glucose 6-phosphate. alpha-D-Glucose 6-phosphate <=> D-Fructose 6-phosphate (R13199, EC 5.3.1.9). Catalysed by glucose-6-phosphate isomerase: pgi (spyM18_0204).
10) alpha-D-Glucose 6-phosphate <=> beta-D-Glucose 6-phosphate (R02739, EC 5.3.1.9). Catalysed by glucose-6-phosphate isomerase: pgi.

Reaction sequence 3 (genes listed for only part of it)
1) D-Ribulose 5-phosphate + Formaldehyde <=> D-arabino-Hex-3-ulose 6-phosphate. Reaction R05338. No gene is listed for this step.
2) D-arabino-Hex-3-ulose 6-phosphate <=> D-Fructose 6-phosphate. Reaction R05339. No gene is listed for this step.
3) D-Fructose 6-phosphate => D-Fructose 1,6-bisphosphate. ATP + D-Fructose 6-phosphate <=> ADP + D-Fructose 1,6-bisphosphate (R00756, EC 2.7.1.11). Catalysed by 6-phosphofructokinase 1: pfk (spyM18_1231).
4) D-Fructose 1,6-bisphosphate <=> D-Glyceraldehyde 3-phosphate. D-Fructose 1,6-bisphosphate <=> Glycerone phosphate + D-Glyceraldehyde 3-phosphate (R01068, EC 4.1.2.13). Catalysed by fructose-bisphosphate aldolase, class II: spyM18_1954.

Further reactions
  2-Dehydro-3-deoxy-6-phospho-D-gluconate <=> D-Glyceraldehyde 3-phosphate + Pyruvate (R05605, EC 4.1.2.14). Catalysed by 2-dehydro-3-deoxyphosphogluconate aldolase / (4S)-4-hydroxy-2-oxoglutarate aldolase: alkH (spyM18_0702).
  D-Ribose 5-phosphate <=> 5-Phospho-alpha-D-ribose 1-diphosphate. ATP + D-Ribose 5-phosphate <=> AMP + 5-Phospho-alpha-D-ribose 1-diphosphate (R01049, EC 2.7.6.1). Catalysed by ribose-phosphate pyrophosphokinase: prsA (spyM18_0021), prsA (spyM18_1084).
  2-Dehydro-3-deoxy-D-gluconate => 2-Dehydro-3-deoxy-6-phospho-D-gluconate. ATP + 2-Dehydro-3-deoxy-D-gluconate <=> ADP + 2-Dehydro-3-deoxy-6-phospho-D-gluconate (R01541, EC 2.7.1.45). Catalysed by 2-dehydro-3-deoxygluconokinase: kdgK (spyM18_0701).
  D-Glyceraldehyde 3-phosphate => 3-Phospho-D-glycerate. D-Glyceraldehyde 3-phosphate + NADP+ + H2O <=> 3-Phospho-D-glycerate + NADPH + H+ (R01058, EC 1.2.1.9). Catalysed by glyceraldehyde-3-phosphate dehydrogenase (NADP+): gapN (spyM18_1383).
  alpha-D-Glucose 6-phosphate <=> beta-D-Fructose 6-phosphate (R02740, EC 5.3.1.9). Catalysed by glucose-6-phosphate isomerase: pgi.
  alpha-D-Ribose 1-phosphate <=> D-Ribose 5-phosphate (R01057, EC 5.4.2.2, 5.4.2.7). Catalysed by phosphoglucomutase: spyM18_1176; phosphopentomutase: deoB (spyM18_0951).
  2-Deoxy-D-ribose 1-phosphate <=> 2-Deoxy-D-ribose 5-phosphate (R02749, EC 5.4.2.7). Catalysed by phosphopentomutase: deoB.
  2-Deoxy-D-ribose 5-phosphate <=> D-Glyceraldehyde 3-phosphate. 2-Deoxy-D-ribose 5-phosphate <=> D-Glyceraldehyde 3-phosphate + Acetaldehyde (R01066, EC 4.1.2.4). Catalysed by deoxyribose-phosphate aldolase: deoC (spyM18_1931).

Name of this pathway: Pentose phosphate pathway - Streptococcus pyogenes MGAS8232 (serotype M18)
KEGG pathway spm00030
Class: Metabolism > Carbohydrate metabolism

The pentose phosphate pathway is a process of glucose turnover that produces NADPH as reducing equivalents and pentoses as essential parts of nucleotides. There are two different phases in the pathway. One is irreversible oxidative phase in which glucose-6P is converted to ribulose-5P by oxidative decarboxylation, and NADPH is generated. The other is reversible non-oxidative phase in which phosphorylated sugars are interconverted to generate xylulose-5P, ribulose-5P, and ribose-5P. Phosphoribosyl pyrophosphate (PRPP) formed from ribose-5P is an activated compound used in the biosynthesis of histidine and purine/pyrimidine nucleotides. This pathway map also shows the Entner-Doudoroff pathway where 6-P-gluconate is dehydrated and then cleaved into pyruvate and glyceraldehyde-3P.

Modules complete in this genome
  PRPP biosynthesis, ribose-5P => PRPP (M00005)
  Pentose phosphate pathway, non-oxidative phase, fructose-6P => ribose-5P (M00007)
